Starch and sucrose metabolism in an organism or community that the file does not name
Subsystem of Model Exported from COBRA Toolbox (emilpaulitz/PCM), a genome-scale metabolic model of an organism or community that the file does not name. It holds 51 reactions and 24 genes.

reaction | equation | compartment | EC | gene rule | PMID
trehalose-6-phosphate phosphohydrolase | H2O, water + alpha,alpha'-Trehalose 6-phosphate + 0.447505 prot_standard => Orthophosphate + 2 H+, proton + alpha,alpha-Trehalose | chloroplast | 3.1.3.12 | - | -
G1P adenylyltransferase | Adenosine 5-triphosphate + H+, proton + Glucose 1-phosphate + 0.208805 prot_G00118 + 0.227647 prot_G00555 => Diphosphate, Pyrophosphate + ADP-Glucose | chloroplast | 2.7.7.27 | ATSus_1_1G14450 and ATSus_1_2G21360 | -
UDPG pyrophosphorylase (reversible) | Diphosphate, Pyrophosphate + UDP-Glucose + 0.0365167 prot_G00844 => Uridine triphosphate + H+, proton + Glucose 1-phosphate | chloroplast | 2.7.7.9 | ATSus_1_3G51690 | -
UDPG pyrophosphorylase | Uridine triphosphate + H+, proton + Glucose 1-phosphate + 0.0365167 prot_G00844 => Diphosphate, Pyrophosphate + UDP-Glucose | chloroplast | 2.7.7.9 | ATSus_1_3G51690 | -
UDP-glucose:glycogen 4-alpha-D-glucosyltransferase | UDP-Glucose + 1.20879 prot_G00407 + Starch, X+1 glucose units => Uridine diphosphate + H+, proton + Starch, X+2 glucose units | chloroplast | 2.4.1.242 | ATSus_1_1G39360 | -
UDP-glucose:D-fructose 2-alpha-D-glucosyltransferase (reversible) | Uridine diphosphate + H+, proton + Sucrose + 0.647426 prot_Q00917 => UDP-Glucose + D-Fructose | chloroplast | 2.4.1.13 | At5g49190 | -
UDP-glucose:glycogen 4-alpha-D-glucosyltransferase | UDP-Glucose + 1.20879 prot_G00407 + Starch, X+2 glucose units => Uridine diphosphate + H+, proton + Starch, X+3 glucose units | chloroplast | 2.4.1.242 | ATSus_1_1G39360 | -
G1P adenylyltransferase | Adenosine 5-triphosphate + H+, proton + Glucose 1-phosphate + 0.208805 prot_G00118 + 0.225373 prot_G01424 => Diphosphate, Pyrophosphate + ADP-Glucose | chloroplast | 2.7.7.27 | ATSus_1_1G14450 and ATSus_1_5G26780 | -
ADP-glucose glucose-1-phosphohydrolase | H2O, water + ADP-Glucose + 1.50063 prot_Q9SZ63 => Adenosine 5-monophosphate + 2 H+, proton + Glucose 1-phosphate | chloroplast | 3.6.1.21 | At4g11980 | -
G1P adenylyltransferase | Adenosine 5-triphosphate + H+, proton + Glucose 1-phosphate + 0.227647 prot_G00555 + 0.220574 prot_G01292 => Diphosphate, Pyrophosphate + ADP-Glucose | chloroplast | 2.7.7.27 | ATSus_1_2G21360 and ATSus_1_5G47340 | -
starch synthase | H2O, water + ADP-Glucose + 0.0611186 prot_G00813 => Adenosine 5-diphosphate + H+, proton + Starch, X+1 glucose units | chloroplast | 2.4.1.21 | ATSus_1_3G10200 | -
G1P adenylyltransferase | Adenosine 5-triphosphate + H+, proton + Glucose 1-phosphate + 0.220574 prot_G01292 + 0.225373 prot_G01424 => Diphosphate, Pyrophosphate + ADP-Glucose | chloroplast | 2.7.7.27 | ATSus_1_5G26780 and ATSus_1_5G47340 | -
starch synthase | H2O, water + ADP-Glucose + 0.08253 prot_G01032 => Adenosine 5-diphosphate + H+, proton + Starch, X+1 glucose units | chloroplast | 2.4.1.21 | ATSus_1_4G25500 | -
G1P adenylyltransferase | Adenosine 5-triphosphate + H+, proton + Glucose 1-phosphate + 0.208805 prot_G00118 + 0.268301 prot_P55230 => Diphosphate, Pyrophosphate + ADP-Glucose | chloroplast | 2.7.7.27 | ATSus_1_1G14450 and At1g27680 | -
starch synthase | H2O, water + ADP-Glucose + 0.0503045 prot_G01468 => Adenosine 5-diphosphate + H+, proton + Starch, X+1 glucose units | chloroplast | 2.4.1.21 | ATSus_1_5G31030 | -
G1P adenylyltransferase | Adenosine 5-triphosphate + H+, proton + Glucose 1-phosphate + 0.220574 prot_G01292 + 0.268301 prot_P55230 => Diphosphate, Pyrophosphate + ADP-Glucose | chloroplast | 2.7.7.27 | ATSus_1_5G47340 and At1g27680 | -
starch synthase | ADP-Glucose + 0.0611186 prot_G00813 + Starch, X+1 glucose units => Adenosine 5-diphosphate + H+, proton + Starch, X+2 glucose units | chloroplast | 2.4.1.21 | ATSus_1_3G10200 | -
ATP:D-fructose 6-phosphotransferase | Adenosine 5-triphosphate + H+, proton + D-Fructose + 0.00129479 prot_Q9C524 => Adenosine 5-diphosphate + D-Fructose 6-phosphate | chloroplast | 2.7.1.1, 2.7.1.4 | At1g66430 | -
UDP-glucose:D-fructose-6-phosphate 2-alpha-D-glucosyltransferase | UDP-Glucose + D-Fructose 6-phosphate + 0.447505 prot_standard => Uridine diphosphate + H+, proton + Sucrose 6'-phosphate | chloroplast | 2.4.1.14 | - | -
alpha-D-glucose 1,6-phosphomutase | 2 H+, proton + Glucose 1-phosphate + 0.11664 prot_G01504 => D-Glucose 6-phosphate | chloroplast | 5.4.2.2 | ATSus_1_5G50630 | -
D-glucose-6-phosphate aldose-ketose-isomerase | D-Glucose 6-phosphate + 0.00562206 prot_G01161 => D-Fructose 6-phosphate | chloroplast | 5.3.1.9 | ATSus_1_4G31720 | -
D-glucose-6-phosphate aldose-ketose-isomerase (reversible) | D-Fructose 6-phosphate + 0.0239154 prot_G01161 => D-Glucose 6-phosphate | chloroplast | 5.3.1.9 | ATSus_1_4G31720 | -
alpha-D-glucose 1,6-phosphomutase (reversible) | D-Glucose 6-phosphate + 0.0395638 prot_G01504 => 2 H+, proton + Glucose 1-phosphate | chloroplast | 5.4.2.2 | ATSus_1_5G50630 | -
Phosphoglucomutase (reversible) | Glucose 1-phosphate + 0.11664 prot_G01504 => beta-D-glucose 6-phosphate | chloroplast | 5.4.2.2 | ATSus_1_5G50630 | -
Phosphoglucomutase | beta-D-glucose 6-phosphate + 0.0395638 prot_G01504 => Glucose 1-phosphate | chloroplast | 5.4.2.2 | ATSus_1_5G50630 | -
1,4-alpha-D-Glucan:orthophosphate alpha-D-glucosyltransferase (reversible) | Glucose 1-phosphate + 0.177693 prot_G00038 + Starch, X+2 glucose units => Orthophosphate + Starch, X+3 glucose units | chloroplast | 3.2.1.1, 2.4.1.1 | ATSus_1_1G62000 | -
disproportionating enzyme | 0.0258515 prot_G01507 + 2 Starch, X+3 glucose units => Glucose + Starch, X+5 glucose units | chloroplast | 2.4.1.25 | ATSus_1_5G63390 | -
amylase | H2O, water + 0.0181858 prot_G00038 + 0.0115801 prot_G00667 + Starch, X+5 glucose units => Maltose + Starch, X+3 glucose units | chloroplast | 3.2.1.1, 3.2.1.2 | ATSus_1_1G62000 and ATSus_1_3G33110 | -
disproportionating enzyme | Maltose + 11.5338 prot_G01507 + Starch, X+1 glucose units => Glucose + Starch, X+2 glucose units | chloroplast | 2.4.1.25 | ATSus_1_5G63390 | -
disproportionating enzyme | Maltose + 11.5338 prot_G01507 + Starch, X+2 glucose units => Glucose + Starch, X+3 glucose units | chloroplast | 2.4.1.25 | ATSus_1_5G63390 | -
1,4-alpha-D-Glucan:orthophosphate alpha-D-glucosyltransferase | Orthophosphate + 0.272893 prot_G00038 + Starch, X+3 glucose units => Glucose 1-phosphate + Starch, X+2 glucose units | chloroplast | 3.2.1.1, 2.4.1.1 | ATSus_1_1G62000 | -
(starch) phosphorylase | Orthophosphate + 0.272893 prot_G00038 + 0.309883 prot_Q9SD76 + Starch, X+2 glucose units => Glucose 1-phosphate + Starch, X+1 glucose units | chloroplast | 3.2.1.1, 2.4.1.1 | ATSus_1_1G62000 and At3g46970 | -
starch synthase | ADP-Glucose + 0.08253 prot_G01032 + Starch, X+1 glucose units => Adenosine 5-diphosphate + H+, proton + Starch, X+2 glucose units | chloroplast | 2.4.1.21 | ATSus_1_4G25500 | -
starch synthase | ADP-Glucose + 0.0611186 prot_G00813 + Starch, X+2 glucose units => Adenosine 5-diphosphate + H+, proton + Starch, X+3 glucose units | chloroplast | 2.4.1.21 | ATSus_1_3G10200 | -
amylase | H2O, water + 0.0181858 prot_G00038 + 0.0115801 prot_G00667 + Starch, X+3 glucose units => Maltose + Starch, X+1 glucose units | chloroplast | 3.2.1.1, 3.2.1.2 | ATSus_1_1G62000 and ATSus_1_3G33110 | -
starch synthase | ADP-Glucose + 0.0503045 prot_G01468 + Starch, X+1 glucose units => Adenosine 5-diphosphate + H+, proton + Starch, X+2 glucose units | chloroplast | 2.4.1.21 | ATSus_1_5G31030 | -
starch synthase | ADP-Glucose + 0.08253 prot_G01032 + Starch, X+2 glucose units => Adenosine 5-diphosphate + H+, proton + Starch, X+3 glucose units | chloroplast | 2.4.1.21 | ATSus_1_4G25500 | -
amylase | H2O, water + 0.0181858 prot_G00038 + 0.0112031 prot_G01118 + Starch, X+3 glucose units => Maltose + Starch, X+1 glucose units | chloroplast | 3.2.1.1, 3.2.1.2 | ATSus_1_1G62000 and ATSus_1_4G10660 | -
amylase | H2O, water + 0.0181858 prot_G00038 + 0.0144462 prot_Q8L762 + Starch, X+3 glucose units => Maltose + Starch, X+1 glucose units | chloroplast | 3.2.1.1, 3.2.1.2 | ATSus_1_1G62000 and At2g32290 | -
amylase | H2O, water + 0.0181858 prot_G00038 + 0.0121664 prot_P25853 + Starch, X+3 glucose units => Maltose + Starch, X+1 glucose units | chloroplast | 3.2.1.1, 3.2.1.2 | ATSus_1_1G62000 and At4g15210 | -
amylase | H2O, water + 0.0181858 prot_G00038 + 0.0133145 prot_O23553 + Starch, X+3 glucose units => Maltose + Starch, X+1 glucose units | chloroplast | 3.2.1.1, 3.2.1.2 | ATSus_1_1G62000 and At4g17090 | -
amylase | H2O, water + 0.0181858 prot_G00038 + 0.0126478 prot_Q8VYW2 + Starch, X+3 glucose units => Maltose + Starch, X+1 glucose units | chloroplast | 3.2.1.1, 3.2.1.2 | ATSus_1_1G62000 and At5g18670 | -
starch synthase | ADP-Glucose + 0.0503045 prot_G01468 + Starch, X+2 glucose units => Adenosine 5-diphosphate + H+, proton + Starch, X+3 glucose units | chloroplast | 2.4.1.21 | ATSus_1_5G31030 | -
amylase | H2O, water + 0.0181858 prot_G00038 + 0.0112031 prot_G01118 + Starch, X+5 glucose units => Maltose + Starch, X+3 glucose units | chloroplast | 3.2.1.1, 3.2.1.2 | ATSus_1_1G62000 and ATSus_1_4G10660 | -
amylase | H2O, water + 0.0181858 prot_G00038 + 0.0144462 prot_Q8L762 + Starch, X+5 glucose units => Maltose + Starch, X+3 glucose units | chloroplast | 3.2.1.1, 3.2.1.2 | ATSus_1_1G62000 and At2g32290 | -
amylase | H2O, water + 0.0181858 prot_G00038 + 0.0121664 prot_P25853 + Starch, X+5 glucose units => Maltose + Starch, X+3 glucose units | chloroplast | 3.2.1.1, 3.2.1.2 | ATSus_1_1G62000 and At4g15210 | -
amylase | H2O, water + 0.0181858 prot_G00038 + 0.0133145 prot_O23553 + Starch, X+5 glucose units => Maltose + Starch, X+3 glucose units | chloroplast | 3.2.1.1, 3.2.1.2 | ATSus_1_1G62000 and At4g17090 | -
amylase | H2O, water + 0.0181858 prot_G00038 + 0.0126478 prot_Q8VYW2 + Starch, X+5 glucose units => Maltose + Starch, X+3 glucose units | chloroplast | 3.2.1.1, 3.2.1.2 | ATSus_1_1G62000 and At5g18670 | -
sucrose-6F-phosphate phosphohydrolase | H2O, water + Sucrose 6'-phosphate + 0.447505 prot_standard => Orthophosphate + 2 H+, proton + Sucrose | chloroplast | 3.1.3.24 | - | -
sucrose glucohydrolase | H2O, water + Sucrose + 0.447505 prot_standard => Glucose + D-Fructose | chloroplast | 3.2.1.10, 3.2.1.20, 3.2.1.26, 3.2.1.48 | - | -
UDP-glucose:D-fructose 2-alpha-D-glucosyltransferase | UDP-Glucose + D-Fructose + 0.647426 prot_Q00917 => Uridine diphosphate + H+, proton + Sucrose | chloroplast | 2.4.1.13 | At5g49190 | -

Genes: ATSus_1_1G14450, ATSus_1_2G21360, ATSus_1_5G26780, ATSus_1_5G47340, At1g27680, ATSus_1_5G63390, ATSus_1_5G50630, ATSus_1_1G39360, At1g66430, ATSus_1_4G31720, At5g49190, At4g11980, ATSus_1_1G62000, At3g46970, ATSus_1_3G10200, ATSus_1_4G25500, ATSus_1_5G31030, ATSus_1_3G51690, ATSus_1_3G33110, ATSus_1_4G10660, At2g32290, At4g15210, At4g17090, At5g18670